Transport, lysosome to ER in Homo sapiens
Subsystem of Recon4_BRCA (SysBioChalmers/EnzymeConstrained_humanModels), a genome-scale metabolic model of Homo sapiens. It holds 3 reactions.

1. HMR_0612
   CDP-diacylglycerol-LD-PI pool [lysosome] -> CDP-diacylglycerol-LD-PI pool [endoplasmic reticulum]

2. HMR_5251
   PC-LD pool [lysosome] -> PC-LD pool [endoplasmic reticulum]

3. HMR_7284
   [protein]-L-asparagine [lysosome] <-> [protein]-L-asparagine [endoplasmic reticulum]